One subsystem of Lactobacillus rhamnosus strain Lrh29 (Tjmoutinho/Lactobacillus), a genome-scale metabolic model of Lacticaseibacillus rhamnosus: 7 reactions and 5 genes.
The model file names no subsystems; reactions are grouped by the subsystem or pathway that their identifiers have in BiGG, VMH, KEGG or MetaCyc, so a group may be only a fragment of its pathway.

1. UDP-N-acetylmuramoyl-L-alanyl-D-glutamate:L-lysine gamma-ligase (ADP-forming), EC 6.3.2.7
   ATP + L-Lysine + UDP-N-acetylmuramoyl-L-alanyl-D-glutamate ⇌ ADP + Phosphate + H+ + UDP-N-acetylmuramoyl-L-alanyl-D-glutamyl-L-lysine  (cytosol)
   Genes: 47715_._141_._peg_._2288

2. Undecaprenyl-diphosphate phosphohydrolase, EC 3.6.1.27
   H2O + Bactoprenyl diphosphate → Phosphate + 2 H+ + Undecaprenylphosphate  (cytosol)
   Genes: 47715_._141_._peg_._388

3. UDPMurAc(oyl-L-Ala-D-gamma-Glu-L-Lys-D-Ala-D-Ala):undecaprenyl-phosphate phospho-N-acetylmuramoyl-pentapeptide-transferase, EC 2.7.8.13
   Undecaprenylphosphate + UDPMurAc(oyl-L-Ala-D-gamma-Glu-L-Lys-D-Ala-D-Ala) ⇌ UMP + MurAc(oyl-L-Ala-D-gamma-Glu-L-Lys-D-Ala-D-Ala)-diphospho- undecaprenol  (cytosol)
   Genes: 47715_._141_._peg_._2778

4. UDP-N-acetylmuramoyl-L-alanyl-gamma-D-glutamyl-meso-2,6-diaminopimeloyl-D-alanyl-D-alanine:undecaprenyl-phosphate phospho-N-acetylmuramoyl-pentapeptide-transferase, EC 2.7.8.13
   Undecaprenylphosphate + UDP-N-acetylmuramoyl-L-alanyl-D-glutamyl-6-carboxy-L-lysyl-D-alanyl- D-alanine ⇌ UMP + Undecaprenyl-diphospho-N-acetylmuramoyl-L-alanyl-D-glutamyl-meso-2-6-diaminopimeloyl-D-alanyl-D-alanine  (cytosol)
   Genes: 47715_._141_._peg_._2778

5. UDP-N-acetyl-D-glucosamine:undecaprenyl-diphospho-N-acetylmuramoyl-L-alanyl-gamma-D-glutamyl-meso-2,6-diaminopimeloyl-D-alanyl-D-alanine 4-beta-N-acetylglucosaminlytransferase, EC 2.4.1.227
   UDP-N-acetylglucosamine + Undecaprenyl-diphospho-N-acetylmuramoyl-L-alanyl-D-glutamyl-meso-2-6-diaminopimeloyl-D-alanyl-D-alanine ⇌ UDP + Undecaprenyl-diphospho-N-acetylmuramoyl--N-acetylglucosamine-L-ala-D-glu-meso-2-6-diaminopimeloyl-D-ala-D-ala  (cytosol)
   Genes: 47715_._141_._peg_._2709

6. UDP-N-acetyl-D-glucosamine:N-acetyl-alpha-D-muramyl(oyl-L-Ala-gamma-D-Glu-L-Lys-D-Ala-D-Ala)-diphosphoundecaprenol 4-beta-N-acetylglucosaminlytransferase, EC 2.4.1.227
   UDP-N-acetylglucosamine + MurAc(oyl-L-Ala-D-gamma-Glu-L-Lys-D-Ala-D-Ala)-diphospho- undecaprenol ⇌ UDP + Undecaprenyl-diphospho-N-acetylmuramoyl-(N-acetylglucosamine)-L-alanyl-gamma-D-glutamyl-L-lysyl-D-alanyl-D-alanine  (cytosol)
   Genes: 47715_._141_._peg_._2709

7. Undecaprenyl-diphospho-N-acetylmuramoyl-(N-acetylglucosamine)-L-alanyl-gamma-D-glutamyl-L-lysyl-D-alanyl-D-alanine:ammonia ligase (ADP-forming), EC 6.3.5.-
   ATP + NH3 + Undecaprenyl-diphospho-N-acetylmuramoyl-(N-acetylglucosamine)-L-alanyl-gamma-D-glutamyl-L-lysyl-D-alanyl-D-alanine → ADP + Phosphate + H+ + Undecaprenyl-diphospho-N-acetylmuramoyl-(N-acetylglucosamine)-L-alanyl-D-isoglutaminyl-L-lysyl-D-alanyl-D-alanine  (cytosol)
   Genes: 47715_._141_._peg_._1408

Genes: 47715_._141_._peg_._2709, 47715_._141_._peg_._2778, 47715_._141_._peg_._2288, 47715_._141_._peg_._1408, 47715_._141_._peg_._388

Subsystem: Peptidoglycan biosynthesis